Nicotinate and nicotinamide metabolism in an organism or community that the file does not name
Subsystem of bin20.fa_assembly.RAST.mdl (vicru93/Community-scale-metabolic-modelling-in-AD), a genome-scale metabolic model of an organism or community that the file does not name. It holds 12 reactions and 26 genes.
The model file names no subsystems; reactions are grouped by the subsystem or pathway that their identifiers have in BiGG, VMH, KEGG or MetaCyc, so a group may be only a fragment of its pathway.

1. glycerone phosphate:iminosuccinate alkyltransferase (cyclizing), EC 2.5.1.72
   Glycerone-phosphate + Iminoaspartate -> 2 H2O + Phosphate + Quinolinate  (cytosol)
   Genes: bin20.fa_assembly.RAST.CDS.2076_mRNA and bin20.fa_assembly.RAST.CDS.2076

2. Nicotinamide ribonucleotide phosphohydrolase, EC 3.1.3.5
   H2O + Nicotinamide ribonucleotide -> Phosphate + N-Ribosylnicotinamide  (cytosol)
   Genes: (bin20.fa_assembly.RAST.CDS.2440_mRNA and bin20.fa_assembly.RAST.CDS.2440 and bin20.fa_assembly.RAST.CDS.1298) or (bin20.fa_assembly.RAST.CDS.906_mRNA and bin20.fa_assembly.RAST.CDS.906 and bin20.fa_assembly.RAST.CDS.648_mRNA and bin20.fa_assembly.RAST.CDS.648)

3. Nicotinamide-D-ribonucleotide amidohydrolase, EC 3.5.1.42
   H2O + Nicotinamide ribonucleotide <-> NH3 + Nicotinate ribonucleotide  (cytosol)
   Genes: bin20.fa_assembly.RAST.CDS.1036

4. Nicotinate D-ribonucleotide phosphohydrolase, EC 3.1.3.5
   H2O + Nicotinate ribonucleotide -> Phosphate + Nicotinate D-ribonucleoside  (cytosol)
   Genes: (bin20.fa_assembly.RAST.CDS.2440_mRNA and bin20.fa_assembly.RAST.CDS.2440 and bin20.fa_assembly.RAST.CDS.1298) or (bin20.fa_assembly.RAST.CDS.906_mRNA and bin20.fa_assembly.RAST.CDS.906 and bin20.fa_assembly.RAST.CDS.648_mRNA and bin20.fa_assembly.RAST.CDS.648) or (bin20.fa_assembly.RAST.CDS.608_mRNA and bin20.fa_assembly.RAST.CDS.608)

5. ATP:nicotinamide-nucleotide adenylyltransferase, EC 2.7.7.18, 2.7.7.1
   ATP + Nicotinate ribonucleotide <-> PPi + Deamido-NAD  (cytosol)
   Genes: bin20.fa_assembly.RAST.CDS.124_mRNA and bin20.fa_assembly.RAST.CDS.124

6. Deamido-NAD+:L-glutamine amido-ligase (AMP-forming), EC 6.3.5.1
   H2O + ATP + L-Glutamine + Deamido-NAD -> NAD + PPi + AMP + L-Glutamate + 2 H+  (cytosol)
   Genes: bin20.fa_assembly.RAST.CDS.2370 and bin20.fa_assembly.RAST.CDS.1465

7. deamido-NAD+:ammonia ligase (AMP-forming), EC 6.3.1.5, 6.3.5.1
   ATP + NH3 + Deamido-NAD -> NAD + PPi + AMP + 2 H+  (cytosol)
   Genes: bin20.fa_assembly.RAST.CDS.2020_mRNA and bin20.fa_assembly.RAST.CDS.2370 and bin20.fa_assembly.RAST.CDS.1465 and bin20.fa_assembly.RAST.CDS.2020

8. Nicotinate D-ribonucleotide:diphosphate phosphoribosyltransferase, EC 2.4.2.11
   PPi + Nicotinate ribonucleotide <-> PRPP + Niacin  (cytosol)
   Genes: bin20.fa_assembly.RAST.CDS.514_mRNA and bin20.fa_assembly.RAST.CDS.514

9. nicotinic acid mononucleotide pyrophosphorylase, EC 2.4.2.11, 6.3.4.21
   H2O + ATP + PRPP + Niacin -> ADP + Phosphate + PPi + H+ + Nicotinate ribonucleotide  (cytosol)
   Genes: bin20.fa_assembly.RAST.CDS.514_mRNA and bin20.fa_assembly.RAST.CDS.514

10. ATP:nicotinamide-nucleotide adenylyltransferase, EC 2.7.7.18, 2.7.7.1
   ATP + Nicotinamide ribonucleotide -> NAD + PPi  (cytosol)
   Genes: bin20.fa_assembly.RAST.CDS.124_mRNA and bin20.fa_assembly.RAST.CDS.124

11. NADPH:NAD+ oxidoreductase (B-specific), EC 1.6.1.2, 1.6.1.1, 1.6.1.3
   NAD + NADPH -> NADH + NADP  (cytosol)
   Genes: bin20.fa_assembly.RAST.CDS.538_mRNA and bin20.fa_assembly.RAST.CDS.537 and bin20.fa_assembly.RAST.CDS.538 and bin20.fa_assembly.RAST.CDS.537_mRNA

12. ATP:NAD+ 2'-phosphotransferase, EC 2.7.1.23
   ATP + NAD <-> NADP + ADP + H+  (cytosol)
   Genes: bin20.fa_assembly.RAST.CDS.970_mRNA and bin20.fa_assembly.RAST.CDS.970

Genes: bin20.fa_assembly.RAST.CDS.2076_mRNA, bin20.fa_assembly.RAST.CDS.2076, bin20.fa_assembly.RAST.CDS.2440_mRNA, bin20.fa_assembly.RAST.CDS.2440, bin20.fa_assembly.RAST.CDS.1298, bin20.fa_assembly.RAST.CDS.906_mRNA, bin20.fa_assembly.RAST.CDS.906, bin20.fa_assembly.RAST.CDS.648_mRNA, bin20.fa_assembly.RAST.CDS.648, bin20.fa_assembly.RAST.CDS.608_mRNA, bin20.fa_assembly.RAST.CDS.608, bin20.fa_assembly.RAST.CDS.2370, bin20.fa_assembly.RAST.CDS.1465, bin20.fa_assembly.RAST.CDS.1036, bin20.fa_assembly.RAST.CDS.124_mRNA, bin20.fa_assembly.RAST.CDS.124, bin20.fa_assembly.RAST.CDS.514_mRNA, bin20.fa_assembly.RAST.CDS.514, bin20.fa_assembly.RAST.CDS.538_mRNA, bin20.fa_assembly.RAST.CDS.537, bin20.fa_assembly.RAST.CDS.538, bin20.fa_assembly.RAST.CDS.537_mRNA, bin20.fa_assembly.RAST.CDS.970_mRNA, bin20.fa_assembly.RAST.CDS.970, bin20.fa_assembly.RAST.CDS.2020_mRNA, bin20.fa_assembly.RAST.CDS.2020